Glutathione metabolism - Mycoplasmoides gallisepticum F
KEGG pathway mgf00480
Organism: Mycoplasmoides gallisepticum F (Prokaryotes > Bacteria > Mycoplasmatota > Mycoplasmoides)
Projected from a reference pathway through KEGG orthologs, so not all of it need apply to this organism.
Class: Metabolism > Metabolism of other amino acids

Reactions:
- Cys-Gly => Glycine + L-Cysteine. Cys-Gly + H2O <=> L-Cysteine + Glycine (R00899, EC 3.4.11.1). Catalysed by leucyl aminopeptidase: pepA (MGF_2807).
- R-S-Cysteinylglycine => S-Substituted L-cysteine + Glycine. R-S-Cysteinylglycine + H2O <=> S-Substituted L-cysteine + Glycine (R04951, EC 3.4.11.1). Catalysed by leucyl aminopeptidase: pepA.
